Pathway: Biosynthesis of cofactors - Idiomarina sp. OT37-5b (part 1 of 2)
KEGG pathway idt01240
Organism: Idiomarina sp. OT37-5b (Prokaryotes > Bacteria > other Gammaproteobacteria > Idiomarina)
Genes are placed on KEGG's reference pathway by orthology. The organism may not use every step.
Only part of this genome's gene assignments is listed here.
Class: Pathway map

## Heme biosynthesis, plants and bacteria, glutamate => heme (module M00121, complete in this genome)
1. L-Glutamate => L-Glutamyl-tRNA(Glu). tRNA(Glu) + L-Glutamate + ATP <=> L-Glutamyl-tRNA(Glu) + Diphosphate + AMP (R05578, EC 6.1.1.17). Catalysed by glutamyl-tRNA synthetase: C5610_08875.
2. L-Glutamyl-tRNA(Glu) => (S)-4-Amino-5-oxopentanoate. L-Glutamyl-tRNA(Glu) + NADPH + H+ <=> (S)-4-Amino-5-oxopentanoate + tRNA(Glu) + NADP+ (R04109, EC 1.2.1.70). Catalysed by glutamyl-tRNA reductase: C5610_04270.
3. (S)-4-Amino-5-oxopentanoate => 5-Aminolevulinate. 5-Aminolevulinate <=> (S)-4-Amino-5-oxopentanoate (R02272, EC 5.4.3.8). Catalysed by glutamate-1-semialdehyde 2,1-aminomutase: hemL (C5610_11710).
4. 5-Aminolevulinate => Porphobilinogen. 2 5-Aminolevulinate <=> Porphobilinogen + 2 H2O (R00036, EC 4.2.1.24). Catalysed by porphobilinogen synthase: C5610_12275.
5. Porphobilinogen => Hydroxymethylbilane. 4 Porphobilinogen + H2O <=> Hydroxymethylbilane + 4 Ammonia (R00084, EC 2.5.1.61). Catalysed by hydroxymethylbilane synthase: C5610_13255.
6. Hydroxymethylbilane => Uroporphyrinogen III. Hydroxymethylbilane <=> Uroporphyrinogen III + H2O (R03165, EC 4.2.1.75). Catalysed by uroporphyrinogen-III synthase: C5610_13260.
7. Uroporphyrinogen III => Coproporphyrinogen III. Uroporphyrinogen III <=> Coproporphyrinogen III + 4 CO2 (R03197, EC 4.1.1.37). Catalysed by uroporphyrinogen decarboxylase: C5610_12045.
8. Coproporphyrinogen III => Protoporphyrinogen IX. Coproporphyrinogen III + Oxygen <=> Protoporphyrinogen IX + 2 CO2 + 2 H2O (R03220, EC 1.3.3.3). Catalysed by coproporphyrinogen III oxidase: C5610_00110. Alternatively: Coproporphyrinogen III + 2 S-Adenosyl-L-methionine <=> Protoporphyrinogen IX + 2 CO2 + 2 L-Methionine + 2 5'-Deoxyadenosine (R06895, EC 1.3.98.3). Catalysed by oxygen-independent coproporphyrinogen III oxidase: hemN (C5610_00615).
9. Protoporphyrinogen IX => Protoporphyrin. Protoporphyrinogen IX + 3 Acceptor <=> Protoporphyrin + 3 Reduced acceptor (R12605, EC 1.3.99.-). Catalysed by protoporphyrinogen IX oxidase: hemJ (C5610_11700).
10. Protoporphyrin => Heme. Protoporphyrin + Fe2+ <=> Heme + 2 H+ (R00310, EC 4.98.1.1). Catalysed by protoporphyrin/coproporphyrin ferrochelatase: C5610_12185.

## Riboflavin biosynthesis, plants and bacteria, GTP => riboflavin/FMN/FAD (module M00125, complete in this genome)
1. GTP => 2,5-Diamino-6-(5-phospho-D-ribosylamino)pyrimidin-4(3H)-one. GTP + 4 H2O <=> Formate + 2,5-Diamino-6-(5-phospho-D-ribosylamino)pyrimidin-4(3H)-one + 2 Orthophosphate (R00425, EC 3.5.4.25). Catalysed by 3,4-dihydroxy 2-butanone 4-phosphate synthase / GTP cyclohydrolase II: ribB (C5610_09250).
2. 2,5-Diamino-6-(5-phospho-D-ribosylamino)pyrimidin-4(3H)-one => 5-Amino-6-(5'-phosphoribosylamino)uracil. 2,5-Diamino-6-(5-phospho-D-ribosylamino)pyrimidin-4(3H)-one + H2O <=> 5-Amino-6-(5'-phosphoribosylamino)uracil + Ammonia (R03459, EC 3.5.4.26). Catalysed by diaminohydroxyphosphoribosylaminopyrimidine deaminase / 5-amino-6-(5-phosphoribosylamino)uracil reductase: ribD (C5610_09255).
3. 5-Amino-6-(5'-phosphoribosylamino)uracil => 5-Amino-6-(5'-phospho-D-ribitylamino)uracil. 5-Amino-6-(5'-phospho-D-ribitylamino)uracil + NADP+ <=> 5-Amino-6-(5'-phosphoribosylamino)uracil + NADPH + H+ (R03458, EC 1.1.1.193). Catalysed by diaminohydroxyphosphoribosylaminopyrimidine deaminase / 5-amino-6-(5-phosphoribosylamino)uracil reductase: ribD.
4. 5-Amino-6-(5'-phospho-D-ribitylamino)uracil => 5-Amino-6-(1-D-ribitylamino)uracil. 5-Amino-6-(5'-phospho-D-ribitylamino)uracil + H2O <=> 5-Amino-6-(1-D-ribitylamino)uracil + Orthophosphate (R07280, EC 3.1.3.104). Catalysed by FMN hydrolase / 5-amino-6-(5-phospho-D-ribitylamino)uracil phosphatase: C5610_13230.
5. New starting compound: D-Ribulose 5-phosphate => L-3,4-Dihydroxybutan-2-one 4-phosphate. D-Ribulose 5-phosphate <=> L-3,4-Dihydroxybutan-2-one 4-phosphate + Formate (R07281, EC 4.1.99.12). Catalysed by 3,4-dihydroxy 2-butanone 4-phosphate synthase / GTP cyclohydrolase II: ribB.
6. 5-Amino-6-(1-D-ribitylamino)uracil + L-3,4-Dihydroxybutan-2-one 4-phosphate => 6,7-Dimethyl-8-(D-ribityl)lumazine. 5-Amino-6-(1-D-ribitylamino)uracil + L-3,4-Dihydroxybutan-2-one 4-phosphate <=> 6,7-Dimethyl-8-(D-ribityl)lumazine + 2 H2O + Orthophosphate (R04457, EC 2.5.1.78). Catalysed by 6,7-dimethyl-8-ribityllumazine synthase: C5610_11105.
7. 6,7-Dimethyl-8-(D-ribityl)lumazine => Riboflavin. 2 6,7-Dimethyl-8-(D-ribityl)lumazine <=> Riboflavin + 5-Amino-6-(1-D-ribitylamino)uracil (R00066, EC 2.5.1.9). Catalysed by riboflavin synthase: C5610_06755.
8. Riboflavin => FMN. ATP + Riboflavin <=> ADP + FMN (R00549, EC 2.7.1.26). Catalysed by riboflavin kinase / FMN adenylyltransferase: C5610_03060.
9. FMN => FAD. ATP + FMN <=> Diphosphate + FAD (R00161, EC 2.7.7.2). Catalysed by riboflavin kinase / FMN adenylyltransferase: C5610_03060.

## Thiamine biosynthesis, prokaryotes, AIR (+ DXP/tyrosine) => TMP/TPP (module M00127, complete in this genome)
1. Sulfur-carrier protein => Adenylyl-[sulfur-carrier protein]. Sulfur-carrier protein + ATP <=> Adenylyl-[sulfur-carrier protein] + Diphosphate (R07459, EC 2.7.7.73). Catalysed by sulfur carrier protein ThiS adenylyltransferase: C5610_10745.
2. Adenylyl-[sulfur-carrier protein] => Thiocarboxy-[sulfur-carrier protein]. [Enzyme]-S-sulfanylcysteine + Adenylyl-[sulfur-carrier protein] + Reduced acceptor <=> AMP + Thiocarboxy-[sulfur-carrier protein] + [Enzyme]-cysteine + Acceptor (R07461, EC 2.8.1.4). Catalysed by tRNA uracil 4-sulfurtransferase: C5610_11060.
3. New starting compound: L-Tyrosine => Iminoglycine. L-Tyrosine + S-Adenosyl-L-methionine + Reduced acceptor <=> Iminoglycine + 4-Cresol + 5'-Deoxyadenosine + L-Methionine + Acceptor (R10246, EC 4.1.99.19). Catalysed by 2-iminoacetate synthase: C5610_10730.
4. 1-Deoxy-D-xylulose 5-phosphate + Iminoglycine + Thiocarboxy-[sulfur-carrier protein] => 2-[(2R,5Z)-2-Carboxy-4-methylthiazol-5(2H)-ylidene]ethyl phosphate. 1-Deoxy-D-xylulose 5-phosphate + Iminoglycine + Thiocarboxy-[sulfur-carrier protein] <=> 2-[(2R,5Z)-2-Carboxy-4-methylthiazol-5(2H)-ylidene]ethyl phosphate + Sulfur-carrier protein + 2 H2O (R10247, EC 2.8.1.10). Catalysed by thiazole synthase: C5610_10735.
5. 2-[(2R,5Z)-2-Carboxy-4-methylthiazol-5(2H)-ylidene]ethyl phosphate => 2-(2-Carboxy-4-methylthiazol-5-yl)ethyl phosphate. Reaction R09977.
6. New starting compound: Aminoimidazole ribotide => 4-Amino-2-methyl-5-(phosphooxymethyl)pyrimidine. Aminoimidazole ribotide + S-Adenosyl-L-methionine <=> 4-Amino-2-methyl-5-(phosphooxymethyl)pyrimidine + 5'-Deoxyadenosine + L-Methionine + Formate + CO (R03472, EC 4.1.99.17). Catalysed by phosphomethylpyrimidine synthase: C5610_10755.
7. 4-Amino-2-methyl-5-(phosphooxymethyl)pyrimidine => 4-Amino-5-hydroxymethyl-2-methylpyrimidine diphosphate. ATP + 4-Amino-2-methyl-5-(phosphooxymethyl)pyrimidine <=> ADP + 4-Amino-5-hydroxymethyl-2-methylpyrimidine diphosphate (R04509, EC 2.7.4.7). Catalysed by hydroxymethylpyrimidine kinase / phosphomethylpyrimidine kinase / thiamine-phosphate diphosphorylase: C5610_10750.
8. 4-Amino-5-hydroxymethyl-2-methylpyrimidine diphosphate + 2-(2-Carboxy-4-methylthiazol-5-yl)ethyl phosphate => Thiamin monophosphate. 4-Amino-5-hydroxymethyl-2-methylpyrimidine diphosphate + 2-(2-Carboxy-4-methylthiazol-5-yl)ethyl phosphate <=> Thiamin monophosphate + Diphosphate + CO2 (R10712, EC 2.5.1.3). Catalysed by hydroxymethylpyrimidine kinase / phosphomethylpyrimidine kinase / thiamine-phosphate diphosphorylase: C5610_10750.
9. Thiamin monophosphate => Thiamin diphosphate. ATP + Thiamin monophosphate <=> ADP + Thiamin diphosphate (R00617, EC 2.7.4.16). Catalysed by thiamine-monophosphate kinase: thiL (C5610_11095).

## Ubiquinone biosynthesis, prokaryotes, chorismate (+ polyprenyl-PP) => ubiquinol (module M00117, complete in this genome)
1. Chorismate <=> 4-Hydroxybenzoate. 4-Hydroxybenzoate + Pyruvate <=> Chorismate (R01302, EC 4.1.3.40). Catalysed by chorismate lyase: C5610_00995.
2. 4-Hydroxybenzoate + all-trans-Polyprenyl diphosphate => 4-Hydroxy-3-polyprenylbenzoate. all-trans-Polyprenyl diphosphate + 4-Hydroxybenzoate <=> 4-Hydroxy-3-polyprenylbenzoate + Diphosphate (R05000, EC 2.5.1.39). Catalysed by 4-hydroxybenzoate polyprenyltransferase: ubiA (C5610_00990).
3. 4-Hydroxy-3-polyprenylbenzoate => 2-Polyprenylphenol. 2-Polyprenylphenol + CO2 <=> 4-Hydroxy-3-polyprenylbenzoate (R04985, EC 4.1.1.98). Catalysed by 4-hydroxy-3-polyprenylbenzoate decarboxylase: C5610_12250; flavin prenyltransferase: C5610_11785.
4. 2-Polyprenylphenol => 2-Polyprenyl-6-hydroxyphenol. 2-Polyprenylphenol + NADPH + H+ + Oxygen <=> 2-Polyprenyl-6-hydroxyphenol + NADP+ + H2O (R08768, EC 1.14.13.240). Catalysed by 2-polyprenylphenol 6-hydroxylase: C5610_10895.
5. 2-Polyprenyl-6-hydroxyphenol => 2-Polyprenyl-6-methoxyphenol. 2-Polyprenyl-6-hydroxyphenol + S-Adenosyl-L-methionine <=> 2-Polyprenyl-6-methoxyphenol + S-Adenosyl-L-homocysteine (R08769, EC 2.1.1.222). Catalysed by 2-polyprenyl-6-hydroxyphenyl methylase / 3-demethylubiquinone-9 3-methyltransferase: C5610_06545.
6. 2-Polyprenyl-6-methoxyphenol => 2-Methoxy-6-all-trans-polyprenyl-1,4-benzoquinol. Reaction R12658.
7. 2-Methoxy-6-all-trans-polyprenyl-1,4-benzoquinol => 5-Methoxy-2-methyl-3-(all-trans-polyprenyl)benzene-1,4-diol. S-Adenosyl-L-methionine + 2-Methoxy-6-all-trans-polyprenyl-1,4-benzoquinol <=> S-Adenosyl-L-homocysteine + 5-Methoxy-2-methyl-3-(all-trans-polyprenyl)benzene-1,4-diol (R09737, EC 2.1.1.201). Catalysed by demethylmenaquinone methyltransferase / 2-methoxy-6-polyprenyl-1,4-benzoquinol methylase: C5610_12315.
8. 5-Methoxy-2-methyl-3-(all-trans-polyprenyl)benzene-1,4-diol => 3-Demethylubiquinol. 5-Methoxy-2-methyl-3-(all-trans-polyprenyl)benzene-1,4-diol + Reduced acceptor + Oxygen <=> 3-Demethylubiquinol + Acceptor + H2O (R12067, EC 1.14.99.60). Catalysed by 3-demethoxyubiquinol 3-hydroxylase: C5610_04180.
9. 3-Demethylubiquinol => Ubiquinol. S-Adenosyl-L-methionine + 3-Demethylubiquinol <=> S-Adenosyl-L-homocysteine + Ubiquinol (R12657, EC 2.1.1.64). Catalysed by 2-polyprenyl-6-hydroxyphenyl methylase / 3-demethylubiquinone-9 3-methyltransferase: C5610_06545.

## Tetrahydrofolate biosynthesis, GTP => THF (module M00126, complete in this genome)
1. GTP => Formamidopyrimidine nucleoside triphosphate. GTP + H2O <=> Formamidopyrimidine nucleoside triphosphate (R00428, EC 3.5.4.16). Catalysed by GTP cyclohydrolase IB: C5610_02020.
2. Formamidopyrimidine nucleoside triphosphate => 2,5-Diaminopyrimidine nucleoside triphosphate. Formamidopyrimidine nucleoside triphosphate + H2O <=> 2,5-Diaminopyrimidine nucleoside triphosphate + Formate (R05046, EC 3.5.4.16). Catalysed by GTP cyclohydrolase IB: C5610_02020.
3. 2,5-Diaminopyrimidine nucleoside triphosphate <=> 2,5-Diamino-6-(5'-triphosphoryl-3',4'-trihydroxy-2'-oxopentyl)-amino-4-oxopyrimidine (R05048, EC 3.5.4.16). Catalysed by GTP cyclohydrolase IB: C5610_02020.
4. 2,5-Diamino-6-(5'-triphosphoryl-3',4'-trihydroxy-2'-oxopentyl)-amino-4-oxopyrimidine => 7,8-Dihydroneopterin 3'-triphosphate. 7,8-Dihydroneopterin 3'-triphosphate + H2O <=> 2,5-Diamino-6-(5'-triphosphoryl-3',4'-trihydroxy-2'-oxopentyl)-amino-4-oxopyrimidine (R04639, EC 3.5.4.16). Catalysed by GTP cyclohydrolase IB: C5610_02020.
5. 7,8-Dihydroneopterin 3'-triphosphate => Dihydroneopterin phosphate. Reaction R04638.
6. Dihydroneopterin phosphate => 7,8-Dihydroneopterin. Reaction R04621.
Alternative to steps 5-6: 7,8-Dihydroneopterin 3'-triphosphate => 7,8-Dihydroneopterin. 7,8-Dihydroneopterin 3'-triphosphate + 3 H2O <=> 7,8-Dihydroneopterin + 3 Orthophosphate (R04620, EC 3.1.3.1). Catalysed by alkaline phosphatase: C5610_02645; alkaline phosphatase D: C5610_02685, C5610_09840.
7. 7,8-Dihydroneopterin => 6-(Hydroxymethyl)-7,8-dihydropterin. 7,8-Dihydroneopterin <=> Glycolaldehyde + 6-(Hydroxymethyl)-7,8-dihydropterin (R03504, EC 4.1.2.25). Catalysed by 7,8-dihydroneopterin aldolase/epimerase/oxygenase: folB (C5610_09820).
8. 6-(Hydroxymethyl)-7,8-dihydropterin => 6-Hydroxymethyl-7,8-dihydropterin diphosphate. ATP + 6-(Hydroxymethyl)-7,8-dihydropterin <=> AMP + 6-Hydroxymethyl-7,8-dihydropterin diphosphate (R03503, EC 2.7.6.3). Catalysed by 2-amino-4-hydroxy-6-hydroxymethyldihydropteridine diphosphokinase: C5610_07640, folK (C5610_09815), folK (C5610_11750).
9. From the product of step 7: 6-(Hydroxymethyl)-7,8-dihydropterin => Dihydropteroate. 6-(Hydroxymethyl)-7,8-dihydropterin + 4-Aminobenzoate <=> Dihydropteroate + H2O (R03066, EC 2.5.1.15). Catalysed by dihydropteroate synthase: folP (C5610_03995).
10. From the product of step 8: 6-Hydroxymethyl-7,8-dihydropterin diphosphate => Dihydropteroate. 6-Hydroxymethyl-7,8-dihydropterin diphosphate + 4-Aminobenzoate <=> Diphosphate + Dihydropteroate (R03067, EC 2.5.1.15). Catalysed by dihydropteroate synthase: folP.
11. Dihydropteroate => Dihydrofolate. ATP + Dihydropteroate + L-Glutamate <=> ADP + Orthophosphate + Dihydrofolate (R02237, EC 6.3.2.12, 6.3.2.17). Catalysed by dihydrofolate synthase / folylpolyglutamate synthase: C5610_03720.
12. Dihydrofolate <=> Tetrahydrofolate. Tetrahydrofolate + NAD+ <=> Dihydrofolate + NADH + H+ (R00936, EC 1.5.1.3). Catalysed by dihydrofolate reductase: C5610_01965. Alternatively: Tetrahydrofolate + NADP+ <=> Dihydrofolate + NADPH + H+ (R00939, EC 1.5.1.3). Catalysed by dihydrofolate reductase: C5610_01965.

## Pyridoxal phosphate biosynthesis, erythrose-4P => pyridoxal-P (module M00124, complete in this genome)
1. D-Erythrose 4-phosphate <=> 4-Phospho-D-erythronate. D-Erythrose 4-phosphate + NAD+ + H2O <=> 4-Phospho-D-erythronate + NADH + H+ (R01825, EC 1.2.1.72). Catalysed by D-erythrose 4-phosphate dehydrogenase: C5610_11550.
2. 4-Phospho-D-erythronate <=> 2-Oxo-3-hydroxy-4-phosphobutanoate. 4-Phospho-D-erythronate + NAD+ <=> 2-Oxo-3-hydroxy-4-phosphobutanoate + NADH + H+ (R04210, EC 1.1.1.290). Catalysed by erythronate-4-phosphate dehydrogenase: C5610_03695.
3. 2-Oxo-3-hydroxy-4-phosphobutanoate <=> O-Phospho-4-hydroxy-L-threonine. O-Phospho-4-hydroxy-L-threonine + 2-Oxoglutarate <=> 2-Oxo-3-hydroxy-4-phosphobutanoate + L-Glutamate (R05085, EC 2.6.1.52). Catalysed by phosphoserine aminotransferase: C5610_06535.
4. O-Phospho-4-hydroxy-L-threonine => 2-Amino-3-oxo-4-phosphonooxybutyrate. O-Phospho-4-hydroxy-L-threonine + NAD+ <=> 2-Amino-3-oxo-4-phosphonooxybutyrate + NADH + H+ (R05681, EC 1.1.1.262). Catalysed by 4-hydroxythreonine-4-phosphate dehydrogenase: pdxA (C5610_11640).
5. 2-Amino-3-oxo-4-phosphonooxybutyrate => 3-Amino-2-oxopropyl phosphate. 2-Amino-3-oxo-4-phosphonooxybutyrate <=> 3-Amino-2-oxopropyl phosphate + CO2 (R07406, EC 1.1.1.262). Catalysed by 4-hydroxythreonine-4-phosphate dehydrogenase: pdxA.
6. 3-Amino-2-oxopropyl phosphate => Pyridoxine phosphate. 3-Amino-2-oxopropyl phosphate + 1-Deoxy-D-xylulose 5-phosphate <=> Pyridoxine phosphate + Orthophosphate + 2 H2O (R05838, EC 2.6.99.2). Catalysed by pyridoxine 5-phosphate synthase: C5610_04950.
7. Pyridoxine phosphate => Pyridoxal phosphate. Pyridoxine phosphate + Oxygen <=> Hydrogen peroxide + Pyridoxal phosphate (R00278, EC 1.4.3.5). Catalysed by pyridoxamine 5'-phosphate oxidase: pdxH (C5610_10195).

## Pyrimidine ribonucleotide biosynthesis, UMP => UDP/UTP,CDP/CTP (module M00052, complete in this genome)
1. UMP <=> UDP. ATP + UMP <=> ADP + UDP (R00158, EC 2.7.4.22). Catalysed by uridylate kinase: C5610_04755.
2. UDP <=> UTP. ATP + UDP <=> ADP + UTP (R00156, EC 2.7.4.6). Catalysed by nucleoside-diphosphate kinase: C5610_02200.
3. UTP => CTP. ATP + UTP + Ammonia <=> ADP + Orthophosphate + CTP (R00571, EC 6.3.4.2). Catalysed by CTP synthase: pyrG (C5610_05005). Alternatively: ATP + UTP + L-Glutamine + H2O <=> ADP + Orthophosphate + CTP + L-Glutamate (R00573, EC 6.3.4.2). Catalysed by CTP synthase: pyrG.
4. CTP <=> CDP. ATP + CDP <=> ADP + CTP (R00570, EC 2.7.4.6). Catalysed by nucleoside-diphosphate kinase: C5610_02200.

## NAD biosynthesis, aspartate => quinolinate => NAD (module M00115, complete in this genome)
1. L-Aspartate => Iminoaspartate. L-Aspartate + Oxygen <=> Iminoaspartate + Hydrogen peroxide (R00481, EC 1.4.3.16). Catalysed by L-aspartate oxidase: C5610_04900.
2. Iminoaspartate => Quinolinate. Quinolinate + 2 H2O + Orthophosphate <=> Iminoaspartate + Glycerone phosphate (R04292, EC 2.5.1.72). Catalysed by quinolinate synthase: C5610_03335.
3. Quinolinate => Nicotinate D-ribonucleotide. Nicotinate D-ribonucleotide + Diphosphate + CO2 <=> Quinolinate + 5-Phospho-alpha-D-ribose 1-diphosphate (R03348, EC 2.4.2.19). Catalysed by nicotinate-nucleotide pyrophosphorylase (carboxylating): C5610_01825.
4. Nicotinate D-ribonucleotide => Deamino-NAD+. ATP + Nicotinate D-ribonucleotide <=> Diphosphate + Deamino-NAD+ (R03005, EC 2.7.7.18). Catalysed by nicotinate-nucleotide adenylyltransferase: C5610_04125.
5. Deamino-NAD+ => NAD+. ATP + Deamino-NAD+ + L-Glutamine + H2O <=> AMP + Diphosphate + NAD+ + L-Glutamate (R00257, EC 6.3.5.1). Catalysed by NAD+ synthase (glutamine-hydrolysing): C5610_10080.

## Coenzyme A biosynthesis, pantothenate => CoA (module M00120, complete in this genome)
1. Pantothenate => D-4'-Phosphopantothenate. ATP + Pantothenate <=> ADP + D-4'-Phosphopantothenate (R03018, EC 2.7.1.33). Catalysed by type III pantothenate kinase: C5610_10010.
2. D-4'-Phosphopantothenate => (R)-4'-Phosphopantothenoyl-L-cysteine. CTP + D-4'-Phosphopantothenate + L-Cysteine <=> CMP + Diphosphate + (R)-4'-Phosphopantothenoyl-L-cysteine (R04231, EC 6.3.2.5). Catalysed by phosphopantothenoylcysteine decarboxylase / phosphopantothenate---cysteine ligase: coaBC (C5610_00860).
3. (R)-4'-Phosphopantothenoyl-L-cysteine => Pantetheine 4'-phosphate. (R)-4'-Phosphopantothenoyl-L-cysteine <=> Pantetheine 4'-phosphate + CO2 (R03269, EC 4.1.1.36). Catalysed by phosphopantothenoylcysteine decarboxylase / phosphopantothenate---cysteine ligase: coaBC.
4. Pantetheine 4'-phosphate => Dephospho-CoA. ATP + Pantetheine 4'-phosphate <=> Diphosphate + Dephospho-CoA (R03035, EC 2.7.7.3). Catalysed by pantetheine-phosphate adenylyltransferase: C5610_01025.
5. Dephospho-CoA => CoA. ATP + Dephospho-CoA <=> ADP + CoA (R00130, EC 2.7.1.24). Catalysed by dephospho-CoA kinase: C5610_01800.

## Biotin biosynthesis, pimeloyl-ACP/CoA => biotin (module M00123, complete in this genome)
1. Pimeloyl-[acyl-carrier protein] => 8-Amino-7-oxononanoate. Pimeloyl-[acyl-carrier protein] + L-Alanine <=> 8-Amino-7-oxononanoate + Acyl-carrier protein + CO2 (R10124, EC 2.3.1.47). Catalysed by 8-amino-7-oxononanoate synthase: C5610_06355.
2. New starting compound: Pimeloyl-CoA => 8-Amino-7-oxononanoate. Pimeloyl-CoA + L-Alanine <=> 8-Amino-7-oxononanoate + CoA + CO2 (R03210, EC 2.3.1.47). Catalysed by 8-amino-7-oxononanoate synthase: C5610_06355.
3. 8-Amino-7-oxononanoate => 7,8-Diaminononanoate. S-Adenosyl-L-methionine + 8-Amino-7-oxononanoate <=> S-Adenosyl-4-methylthio-2-oxobutanoate + 7,8-Diaminononanoate (R03231, EC 2.6.1.62). Catalysed by adenosylmethionine---8-amino-7-oxononanoate aminotransferase: C5610_06365.
4. 7,8-Diaminononanoate => Dethiobiotin. ATP + 7,8-Diaminononanoate + CO2 <=> ADP + Orthophosphate + Dethiobiotin (R03182, EC 6.3.3.3). Catalysed by dethiobiotin synthetase: bioD (C5610_06345).
5. Dethiobiotin => Biotin. Dethiobiotin + Sulfur donor + 2 S-Adenosyl-L-methionine + 2 e- + 2 H+ <=> Biotin + 2 L-Methionine + 2 5'-Deoxyadenosine (R01078, EC 2.8.1.6). Catalysed by biotin synthase: bioB (C5610_06360).
